Metabolic pathways - Chlamydia psittaci Mat116 (part 3 of 3)
KEGG pathway cpsa01100
Organism: Chlamydia psittaci Mat116 (Prokaryotes > Bacteria > Chlamydiota > Chlamydia)
The steps and any description are KEGG's general ones. This genome's genes are matched to them by orthology.

## Further reactions
Dehypoxanthine futalosine <=> Cyclic dehypoxanthine futalosine. Dehypoxanthine futalosine + S-Adenosyl-L-methionine <=> Cyclic dehypoxanthine futalosine + 5'-Deoxyadenosine + L-Methionine (R08588, EC 1.21.98.1). Catalysed by cyclic dehypoxanthinyl futalosine synthase: AO9_04395.
(2R)-3-Sulfolactate <=> 3-Sulfopyruvate. (2R)-3-Sulfolactate + NAD+ <=> 3-Sulfopyruvate + NADH + H+ (R07136, EC 1.1.1.37). Catalysed by malate dehydrogenase: AO9_03765.
L-Tyrosine <=> 3-(4-Hydroxyphenyl)pyruvate. L-Tyrosine + 2-Oxoglutarate <=> 3-(4-Hydroxyphenyl)pyruvate + L-Glutamate (R00734, EC 2.6.1.1). Catalysed by aspartate aminotransferase: AO9_00025.
Dephospho-CoA <=> CoA. ATP + Dephospho-CoA <=> ADP + CoA (R00130, EC 2.7.1.24). Catalysed by dephospho-CoA kinase: coaE (AO9_00670).
8-Amino-7-(carboxyamino)nonanoate <=> Dethiobiotin. 8-Amino-7-(carboxyamino)nonanoate + ATP <=> Dethiobiotin + ADP + Orthophosphate (R12934, EC 6.3.3.3). Catalysed by dethiobiotin synthetase: AO9_03690.
N-Acetyl-alpha-D-galactosamine 1-phosphate <=> UDP-N-acetyl-D-galactosamine. UTP + N-Acetyl-alpha-D-galactosamine 1-phosphate <=> Diphosphate + UDP-N-acetyl-D-galactosamine (R10183, EC 2.7.7.83). Catalysed by UDP-N-acetylglucosamine/UDP-N-acetylgalactosamine diphosphorylase: AO9_04680.
L-Arginine <=> Agmatine. L-Arginine <=> Agmatine + CO2 (R00566, EC 4.1.1.19). Catalysed by arginine decarboxylase: AO9_03740.
Sulfite <=> Hydrogen sulfide. Hydrogen sulfide + 3 NADP+ + 3 H2O <=> Sulfite + 3 NADPH + 3 H+ (R00858, EC 1.8.1.2). Catalysed by sulfite reductase (NADPH) flavoprotein alpha-component: AO9_01045.
Dihydrolipoylprotein <=> Lipoylprotein. Dihydrolipoylprotein + NAD+ <=> Lipoylprotein + NADH + H+ (R03815, EC 1.8.1.4). Catalysed by dihydrolipoyl dehydrogenase: AO9_04790.
sn-Glycerol 3-phosphate <=> 1-Acyl-sn-glycerol 3-phosphate. sn-Glycerol 3-phosphate + Acyl-CoA <=> 1-Acyl-sn-glycerol 3-phosphate + CoA (R00851, EC 2.3.1.15). Catalysed by glycerol-3-phosphate O-acyltransferase: AO9_04175.
Phenylpyruvate <=> L-Phenylalanine. L-Phenylalanine + 2-Oxoglutarate <=> Phenylpyruvate + L-Glutamate (R00694, EC 2.6.1.1). Catalysed by aspartate aminotransferase: AO9_00025.
Starch <=> D-Glucose 1-phosphate. Starch + Orthophosphate <=> Amylose + D-Glucose 1-phosphate (R02111, EC 2.4.1.1). Catalysed by glycogen phosphorylase: AO9_02490; 4-alpha-glucanotransferase: AO9_02395.
2-Oxoadipate <=> Glutaryl-CoA. 2-Oxoadipate + CoA + NAD+ <=> Glutaryl-CoA + CO2 + NADH + H+ (R01933, EC 1.2.1.-). Catalysed by dihydrolipoyl dehydrogenase: AO9_04790.
Malonyl-[acyl-carrier protein] + Hexadecanoyl-[acp] <=> 3-Oxostearoyl-[acp]. Hexadecanoyl-[acp] + Malonyl-[acyl-carrier protein] <=> 3-Oxostearoyl-[acp] + Acyl-carrier protein + CO2 (R07762, EC 2.3.1.179). Catalysed by 3-oxoacyl-[acyl-carrier-protein] synthase II: AO9_04375.
3-Oxostearoyl-[acp] <=> (3R)-3-Hydroxyoctadecanoyl-[acyl-carrier protein]. 3-Oxostearoyl-[acp] + NADPH + H+ <=> (3R)-3-Hydroxyoctadecanoyl-[acyl-carrier protein] + NADP+ (R07763, EC 1.1.1.100). Catalysed by 3-oxoacyl-[acyl-carrier protein] reductase: fabG, AO9_03675.
(3R)-3-Hydroxyoctadecanoyl-[acyl-carrier protein] <=> (2E)-Octadecenoyl-[acp]. (3R)-3-Hydroxyoctadecanoyl-[acyl-carrier protein] <=> (2E)-Octadecenoyl-[acp] + H2O (R07764, EC 2.3.1.-, 4.2.1.-). Catalysed by 3-hydroxyacyl-[acyl-carrier-protein] dehydratase: fabZ.
(2E)-Octadecenoyl-[acp] <=> Octadecanoyl-[acyl-carrier protein]. (2E)-Octadecenoyl-[acp] + NADH + H+ <=> Octadecanoyl-[acyl-carrier protein] + NAD+ (R07765, EC 1.3.1.9). Catalysed by enoyl-[acyl-carrier protein] reductase I: AO9_02015.
Octanoic acid <=> [Lipoyl-carrier protein E2]-N6-octanoyl-L-lysine. ATP + Octanoic acid + Lipoyl-carrier protein E2 <=> [Lipoyl-carrier protein E2]-N6-octanoyl-L-lysine + AMP + Diphosphate (R12429, EC 6.3.1.20). Catalysed by lipoate---protein ligase: AO9_01865.
CoA <=> Acyl-carrier protein. CoA + Apo-[acyl-carrier protein] <=> Adenosine 3',5'-bisphosphate + Acyl-carrier protein (R01625, EC 2.7.8.7). Catalysed by holo-[acyl-carrier protein] synthase: acpS (AO9_02460).
(4R)-4-Hydroxy-2-oxoglutarate <=> L-erythro-4-Hydroxyglutamate. L-erythro-4-Hydroxyglutamate + 2-Oxoglutarate <=> (4R)-4-Hydroxy-2-oxoglutarate + L-Glutamate (R05052, EC 2.6.1.1). Catalysed by aspartate aminotransferase: AO9_00025.
alpha-D-Ribose 1,2-cyclic phosphate 5-phosphate <=> D-Ribose 1,5-bisphosphate. alpha-D-Ribose 1,2-cyclic phosphate 5-phosphate + H2O <=> D-Ribose 1,5-bisphosphate (R10205, EC 3.1.4.55). Catalysed by phosphoribosyl 1,2-cyclic phosphate phosphodiesterase: AO9_01415.
Pyruvate <=> Acetyl-CoA. Pyruvate + CoA + NAD+ <=> Acetyl-CoA + CO2 + NADH + H+ (R00209, EC 1.2.1.104). Catalysed by pyruvate dehydrogenase E1 component subunit beta: AO9_02500; dihydrolipoyl dehydrogenase: AO9_04790; pyruvate dehydrogenase E2 component (dihydrolipoyllysine-residue acetyltransferase): AO9_02495.
L-Cysteate <=> 3-Sulfopyruvate. L-Cysteate + 2-Oxoglutarate <=> 3-Sulfopyruvate + L-Glutamate (R02433, EC 2.6.1.1). Catalysed by aspartate aminotransferase: AO9_00025.
D-Alanine <=> D-Alanyl-D-alanine. ATP + 2 D-Alanine <=> ADP + Orthophosphate + D-Alanyl-D-alanine (R01150, EC 6.3.2.4). Catalysed by D-alanine-D-alanine ligase: AO9_04425.
3-Sulfinylpyruvate <=> 3-Sulfino-L-alanine. 3-Sulfino-L-alanine + 2-Oxoglutarate <=> 3-Sulfinylpyruvate + L-Glutamate (R02619, EC 2.6.1.1). Catalysed by aspartate aminotransferase: AO9_00025.
Mercaptopyruvate <=> L-Cysteine. L-Cysteine + 2-Oxoglutarate <=> Mercaptopyruvate + Glutamate (R00896, EC 2.6.1.1). Catalysed by aspartate aminotransferase: AO9_00025.
Phosphoenolpyruvate <=> Pyruvate. Nucleoside triphosphate + Pyruvate <=> NDP + Phosphoenolpyruvate (R02320, EC 2.7.1.40). Catalysed by pyruvate kinase: AO9_03460.
2-Oxoglutarate <=> Succinyl-CoA. 2-Oxoglutarate + CoA + NAD+ <=> Succinyl-CoA + CO2 + NADH + H+ (R08549, EC 1.2.1.105). Catalysed by 2-oxoglutarate dehydrogenase E1 component: sucA; dihydrolipoyl dehydrogenase: AO9_04790.
Itaconate <=> Itaconyl-CoA. ATP + Itaconate + CoA <=> ADP + Orthophosphate + Itaconyl-CoA (R02404, EC 6.2.1.5). Catalysed by succinyl-CoA synthetase alpha subunit: AO9_04025; succinyl-CoA synthetase beta subunit: sucC.
D-Fructose 6-phosphate <=> D-Fructose 1,6-bisphosphate. Diphosphate + D-Fructose 6-phosphate <=> Orthophosphate + D-Fructose 1,6-bisphosphate (R00764, EC 2.7.1.90). Catalysed by diphosphate-dependent phosphofructokinase: AO9_03130.
GDP <=> GTP. GTP + Pyruvate <=> GDP + Phosphoenolpyruvate (R00430, EC 2.7.1.40). Catalysed by pyruvate kinase: AO9_03460.
Xanthosine 5'-phosphate <=> Xanthosine. Xanthosine 5'-phosphate + H2O <=> Xanthosine + Orthophosphate (R02719, EC 3.1.3.5). Catalysed by 5'/3'-nucleotidase: surE.
dGTP <=> dGMP. dGTP + H2O <=> dGMP + Diphosphate (R01855, EC 3.6.1.-). Catalysed by XTP/dITP diphosphohydrolase: AO9_05050.
Deoxyguanosine <=> dGMP. dGMP + H2O <=> Deoxyguanosine + Orthophosphate (R01968, EC 3.1.3.5). Catalysed by 5'/3'-nucleotidase: surE.
Dihydrofolate <=> Folate. Dihydrofolate + NAD+ <=> Folate + NADH + H+ (R02235, EC 1.5.1.3). Catalysed by dihydrofolate reductase: AO9_05130.
Folate <=> Tetrahydrofolate. Tetrahydrofolate + 2 NAD+ <=> Folate + 2 NADH + 2 H+ (R00937, EC 1.5.1.3). Catalysed by dihydrofolate reductase: AO9_05130.
Folinic acid <=> 5,10-Methenyltetrahydrofolate. ATP + Folinic acid + H+ <=> ADP + Orthophosphate + 5,10-Methenyltetrahydrofolate (R02301, EC 6.3.3.2). Catalysed by 5-formyltetrahydrofolate cyclo-ligase: AO9_05110.
Tetrahydrofolate <=> 10-Formyltetrahydrofolate. L-Methionyl-tRNA + 10-Formyltetrahydrofolate <=> Tetrahydrofolate + N-Formylmethionyl-tRNA (R03940, EC 2.1.2.9). Catalysed by methionyl-tRNA formyltransferase: fmt (AO9_00475).
Folate <=> Tetrahydrofolate. Tetrahydrofolate + 2 NADP+ <=> Folate + 2 NADPH + 2 H+ (R00940, EC 1.5.1.3). Catalysed by dihydrofolate reductase: AO9_05130.
Dihydrofolate <=> Folate. Dihydrofolate + NADP+ <=> Folate + NADPH + H+ (R02236, EC 1.5.1.3). Catalysed by dihydrofolate reductase: AO9_05130.
AMP <=> Adenine. AMP + H2O <=> Adenine + D-Ribose 5-phosphate (R00182, EC 3.2.2.4). Catalysed by AMP nucleosidase: AO9_04485.
Adenosine <=> Adenine. Adenosine + Orthophosphate <=> Adenine + alpha-D-Ribose 1-phosphate (R01561, EC 2.4.2.1). Catalysed by purine-nucleoside/S-methyl-5'-thioadenosine phosphorylase / adenosine deaminase: AO9_02210.
dATP <=> dADP. dATP + Pyruvate <=> dADP + Phosphoenolpyruvate (R01138, EC 2.7.1.40). Catalysed by pyruvate kinase: AO9_03460.
dADP <=> dAMP. ATP + dAMP <=> ADP + dADP (R01547, EC 2.7.4.3). Catalysed by adenylate kinase: adk, AO9_03855.
dAMP <=> Deoxyadenosine. dAMP + H2O <=> Deoxyadenosine + Orthophosphate (R02088, EC 3.1.3.5). Catalysed by 5'/3'-nucleotidase: surE.
Dimethylallyl diphosphate <=> tRNA containing 6-isopentenyladenosine. Dimethylallyl diphosphate + tRNA adenine <=> Diphosphate + tRNA containing 6-isopentenyladenosine (R01122, EC 2.5.1.75). Catalysed by tRNA dimethylallyltransferase: miaA (AO9_04400).
3-Methyl-2-oxobutanoic acid <=> L-Valine. L-Valine + H2O + NAD+ <=> 3-Methyl-2-oxobutanoic acid + Ammonia + NADH + H+ (R01434, EC 1.4.1.9). Catalysed by leucine dehydrogenase: AO9_04360.
3-Methyl-2-oxobutanoic acid <=> [Dihydrolipoyllysine-residue (2-methylpropanoyl)transferase] S-(2-methylpropanoyl)dihydrolipoyllysine. 3-Methyl-2-oxobutanoic acid + Enzyme N6-(lipoyl)lysine <=> [Dihydrolipoyllysine-residue (2-methylpropanoyl)transferase] S-(2-methylpropanoyl)dihydrolipoyllysine + CO2 (R01701, EC 1.2.4.4). Catalysed by 2-oxoisovalerate dehydrogenase E1 component: AO9_01720.
2-Oxobutanoate <=> 2-(alpha-Hydroxypropyl)thiamine diphosphate. 2-Oxobutanoate + Thiamin diphosphate <=> 2-(alpha-Hydroxypropyl)thiamine diphosphate + CO2 (R10996, EC 1.2.4.4). Catalysed by 2-oxoisovalerate dehydrogenase E1 component: AO9_01720.
2-(alpha-Hydroxypropyl)thiamine diphosphate <=> Enzyme N6-(S-propyldihydrolipoyl)lysine. 2-(alpha-Hydroxypropyl)thiamine diphosphate + Enzyme N6-(lipoyl)lysine <=> Enzyme N6-(S-propyldihydrolipoyl)lysine + Thiamin diphosphate (R10997, EC 1.2.4.4). Catalysed by 2-oxoisovalerate dehydrogenase E1 component: AO9_01720.
(S)-3-Methyl-2-oxopentanoic acid <=> L-Isoleucine. L-Isoleucine + NAD+ + H2O <=> (S)-3-Methyl-2-oxopentanoic acid + Ammonia + NADH + H+ (R02196, EC 1.4.1.9). Catalysed by leucine dehydrogenase: AO9_04360.
(S)-3-Methyl-2-oxopentanoic acid <=> [Dihydrolipoyllysine-residue (2-methylpropanoyl)transferase] S-(2-methylbutanoyl)dihydrolipoyllysine. (S)-3-Methyl-2-oxopentanoic acid + Enzyme N6-(lipoyl)lysine <=> [Dihydrolipoyllysine-residue (2-methylpropanoyl)transferase] S-(2-methylbutanoyl)dihydrolipoyllysine + CO2 (R04225, EC 1.2.4.4). Catalysed by 2-oxoisovalerate dehydrogenase E1 component: AO9_01720.
D-Fructose 1-phosphate <=> Glycerone phosphate. D-Fructose 1-phosphate <=> Glycerone phosphate + D-Glyceraldehyde (R02568, EC 4.1.2.13). Catalysed by fructose-bisphosphate aldolase, class I: AO9_02615.
CTP <=> CMP. CTP + H2O <=> CMP + Diphosphate (R00515, EC 3.6.1.-). Catalysed by nucleoside triphosphate pyrophosphatase: AO9_01675.
CMP <=> Cytidine. CMP + H2O <=> Cytidine + Orthophosphate (R00511, EC 3.1.3.5). Catalysed by 5'/3'-nucleotidase: surE.
CDP <=> CMP. ATP + CMP <=> ADP + CDP (R00512, EC 2.7.4.25). Catalysed by CMP/dCMP kinase: cmk (AO9_00930).
dCTP <=> dUTP. dCTP + H2O <=> dUTP + Ammonia (R02325, EC 3.5.4.13). Catalysed by dCTP deaminase: dcd (AO9_02120).
dUDP <=> dUMP. ATP + dUMP <=> ADP + dUDP (R02098, EC 2.7.4.9). Catalysed by dTMP kinase: tmk.
L-Serine <=> 5,10-Methylenetetrahydromethanopterin. L-Serine + 5,6,7,8-Tetrahydromethanopterin <=> 5,10-Methylenetetrahydromethanopterin + Glycine + H2O (R09099, EC 2.1.2.1). Catalysed by glycine hydroxymethyltransferase: AO9_01205.
Uroporphyrinogen I <=> Coproporphyrinogen I. Uroporphyrinogen I <=> Coproporphyrinogen I + 4 CO2 (R04972, EC 4.1.1.37). Catalysed by uroporphyrinogen decarboxylase: hemE.
UMP <=> UTP. UTP + H2O <=> UMP + Diphosphate (R00662, EC 3.6.1.-). Catalysed by nucleoside triphosphate pyrophosphatase: AO9_01675.
UMP <=> Uridine. UMP + H2O <=> Uridine + Orthophosphate (R00963, EC 3.1.3.5). Catalysed by 5'/3'-nucleotidase: surE.
Thiamin diphosphate <=> Thiamin triphosphate. Thiamin diphosphate + ADP <=> Thiamin triphosphate + AMP (R11319, EC 2.7.4.3). Catalysed by adenylate kinase: adk, AO9_03855.
2-Polyprenyl-6-methoxy-1,4-benzoquinone <=> 2-Polyprenyl-3-methyl-6-methoxy-1,4-benzoquinone. 2-Polyprenyl-6-methoxy-1,4-benzoquinone + S-Adenosyl-L-methionine <=> 2-Polyprenyl-3-methyl-6-methoxy-1,4-benzoquinone + S-Adenosyl-L-homocysteine (R08774). Catalysed by demethylmenaquinone methyltransferase / 2-methoxy-6-polyprenyl-1,4-benzoquinol methylase: ubiE.
Links Ubiquinol and Ubiquinone. 2 Ubiquinol + Oxygen + 4 H+ <=> 2 Ubiquinone + 2 H2O + 4 H+ (R11325, EC 7.1.1.7). Catalysed by cytochrome bd ubiquinol oxidase subunit I: AO9_03435; cytochrome bd ubiquinol oxidase subunit II: AO9_03430.
meso-2,6-Diaminoheptanedioate <=> UDP-N-acetylmuramoyl-L-alanyl-gamma-D-glutamyl-meso-2,6-diaminopimelate. ATP + UDP-N-acetylmuramoyl-L-alanyl-D-glutamate + meso-2,6-Diaminoheptanedioate <=> ADP + Orthophosphate + UDP-N-acetylmuramoyl-L-alanyl-gamma-D-glutamyl-meso-2,6-diaminopimelate (R02788, EC 6.3.2.13). Catalysed by UDP-N-acetylmuramoyl-L-alanyl-D-glutamate--2,6-diaminopimelate ligase: murE (AO9_01955).
UDP-N-acetylmuramoyl-L-alanyl-gamma-D-glutamyl-meso-2,6-diaminopimelate <=> UDP-N-acetylmuramoyl-L-alanyl-D-glutamyl-6-carboxy-L-lysyl-D-alanyl-D-alanine. ATP + UDP-N-acetylmuramoyl-L-alanyl-gamma-D-glutamyl-meso-2,6-diaminopimelate + D-Alanyl-D-alanine <=> ADP + Orthophosphate + UDP-N-acetylmuramoyl-L-alanyl-D-glutamyl-6-carboxy-L-lysyl-D-alanyl-D-alanine (R04617, EC 6.3.2.10). Catalysed by UDP-N-acetylmuramoyl-tripeptide--D-alanyl-D-alanine ligase: AO9_04455.
UDP-N-acetylmuramoyl-L-alanyl-D-glutamyl-6-carboxy-L-lysyl-D-alanyl-D-alanine <=> Undecaprenyl-diphospho-N-acetylmuramoyl-L-alanyl-D-glutamyl-meso-2,6-diaminopimeloyl-D-alanyl-D-alanine. UDP-N-acetylmuramoyl-L-alanyl-D-glutamyl-6-carboxy-L-lysyl-D-alanyl-D-alanine + di-trans,poly-cis-Undecaprenyl phosphate <=> UMP + Undecaprenyl-diphospho-N-acetylmuramoyl-L-alanyl-D-glutamyl-meso-2,6-diaminopimeloyl-D-alanyl-D-alanine (R05630, EC 2.7.8.13). Catalysed by phospho-N-acetylmuramoyl-pentapeptide-transferase: mraY (AO9_04450).
Undecaprenyl-diphospho-N-acetylmuramoyl-L-alanyl-D-glutamyl-meso-2,6-diaminopimeloyl-D-alanyl-D-alanine <=> Undecaprenyl-diphospho-N-acetylmuramoyl-(N-acetylglucosamine)-L-alanyl-D-glutamyl-meso-2,6-diaminopimeloyl-D-alanyl-D-alanine. Undecaprenyl-diphospho-N-acetylmuramoyl-L-alanyl-D-glutamyl-meso-2,6-diaminopimeloyl-D-alanyl-D-alanine + UDP-N-acetyl-alpha-D-glucosamine <=> Undecaprenyl-diphospho-N-acetylmuramoyl-(N-acetylglucosamine)-L-alanyl-D-glutamyl-meso-2,6-diaminopimeloyl-D-alanyl-D-alanine + UDP (R05032, EC 2.4.1.227). Catalysed by UDP-N-acetylglucosamine--N-acetylmuramyl-(pentapeptide) pyrophosphoryl-undecaprenol N-acetylglucosamine transferase: murG (AO9_04430).
Nicotinate D-ribonucleotide <=> Nicotinate D-ribonucleoside. Nicotinate D-ribonucleotide + H2O <=> Nicotinate D-ribonucleoside + Orthophosphate (R03346, EC 3.1.3.5). Catalysed by 5'/3'-nucleotidase: surE.
dGDP <=> dGTP. dGTP + Pyruvate <=> dGDP + Phosphoenolpyruvate (R01858, EC 2.7.1.40). Catalysed by pyruvate kinase: AO9_03460.
dGDP <=> dGMP. ATP + dGMP <=> ADP + dGDP (R02090, EC 2.7.4.8). Catalysed by guanylate kinase: gmk.
dCDP <=> dCMP. ATP + dCMP <=> ADP + dCDP (R01665, EC 2.7.4.25). Catalysed by CMP/dCMP kinase: cmk.
4-Methyl-2-oxopentanoate <=> L-Leucine. L-Leucine + H2O + NAD+ <=> 4-Methyl-2-oxopentanoate + Ammonia + NADH + H+ (R01088, EC 1.4.1.9). Catalysed by leucine dehydrogenase: AO9_04360.
Links Enzyme N6-(lipoyl)lysine + 4-Methyl-2-oxopentanoate and [Dihydrolipoyllysine-residue (2-methylpropanoyl)transferase] S-(3-methylbutanoyl)dihydrolipoyllysine. 4-Methyl-2-oxopentanoate + Enzyme N6-(lipoyl)lysine <=> [Dihydrolipoyllysine-residue (2-methylpropanoyl)transferase] S-(3-methylbutanoyl)dihydrolipoyllysine + CO2 (R01702, EC 1.2.4.4). Catalysed by 2-oxoisovalerate dehydrogenase E1 component: AO9_01720.
dTTP <=> dTMP. dTTP + H2O <=> dTMP + Diphosphate (R11323, EC 3.6.1.-). Catalysed by nucleoside triphosphate pyrophosphatase: AO9_01675.
Thymidine <=> dTMP. dTMP + H2O <=> Thymidine + Orthophosphate (R01569, EC 3.1.3.5). Catalysed by 5'/3'-nucleotidase: surE.
7,8-Diaminononanoate <=> 8-Amino-7-(carboxyamino)nonanoate. 7,8-Diaminononanoate + CO2 <=> 8-Amino-7-(carboxyamino)nonanoate (R12933, EC 6.3.3.3). Catalysed by dethiobiotin synthetase: AO9_03690.
Biotin <=> Biotinyl-5'-AMP. ATP + Biotin <=> Diphosphate + Biotinyl-5'-AMP (R01074, EC 6.3.4.15). Catalysed by BirA family transcriptional regulator, biotin operon repressor / biotin---[acetyl-CoA-carboxylase] ligase: AO9_04630.
Biotinyl-5'-AMP <=> Holo-[carboxylase]. Biotinyl-5'-AMP + Apo-[carboxylase] <=> AMP + Holo-[carboxylase] (R05145, EC 6.3.4.15). Catalysed by BirA family transcriptional regulator, biotin operon repressor / biotin---[acetyl-CoA-carboxylase] ligase: AO9_04630.
Maltose <=> D-Glucose. Amylose + n D-Glucose <=> n Maltose (R05196, EC 2.4.1.25). Catalysed by 4-alpha-glucanotransferase: AO9_02395.
Tetrahydrobiopterin <=> 7,8-Dihydrobiopterin. Tetrahydrobiopterin + NADP+ <=> 7,8-Dihydrobiopterin + NADPH + H+ (R11765, EC 1.5.1.3). Catalysed by dihydrofolate reductase: AO9_05130.
Reduced FMN <=> Prenylated FMNH2. Dimethylallyl phosphate + Reduced FMN <=> Prenylated FMNH2 + Orthophosphate (R11225, EC 2.5.1.129). Catalysed by flavin prenyltransferase: AO9_02710.
D-Tagatose 6-phosphate <=> D-Tagatose 1,6-bisphosphate. D-Tagatose 6-phosphate + ATP <=> D-Tagatose 1,6-bisphosphate + ADP (R03236, EC 2.7.1.11). Catalysed by 6-phosphofructokinase 1: AO9_03120.
D-Tagatose 6-phosphate <=> D-Tagatose 1,6-bisphosphate. CTP + D-Tagatose 6-phosphate <=> CDP + D-Tagatose 1,6-bisphosphate (R03237, EC 2.7.1.11). Catalysed by 6-phosphofructokinase 1: AO9_03120.
D-Tagatose 6-phosphate <=> D-Tagatose 1,6-bisphosphate. UTP + D-Tagatose 6-phosphate <=> UDP + D-Tagatose 1,6-bisphosphate (R03238, EC 2.7.1.11). Catalysed by 6-phosphofructokinase 1: AO9_03120.
D-Tagatose 6-phosphate <=> D-Tagatose 1,6-bisphosphate. ITP + D-Tagatose 6-phosphate <=> IDP + D-Tagatose 1,6-bisphosphate (R03239, EC 2.7.1.11). Catalysed by 6-phosphofructokinase 1: AO9_03120.
3'-Phosphoadenylyl sulfate <=> Adenylyl sulfate. 3'-Phosphoadenylyl sulfate + H2O <=> Adenylyl sulfate + Orthophosphate (R00508, EC 3.1.3.7). Catalysed by 3'(2'), 5'-bisphosphate nucleotidase: AO9_04355.
sn-Glycerol 3-phosphate <=> Glycerone phosphate. sn-Glycerol 3-phosphate + NAD+ <=> Glycerone phosphate + NADH + H+ (R00842, EC 1.1.1.94). Catalysed by glycerol-3-phosphate dehydrogenase (NAD(P)+): gpsA (AO9_04685).
sn-Glycerol 3-phosphate <=> Glycerone phosphate. sn-Glycerol 3-phosphate + NADP+ <=> Glycerone phosphate + NADPH + H+ (R00844, EC 1.1.1.94). Catalysed by glycerol-3-phosphate dehydrogenase (NAD(P)+): gpsA.
CDP-diacylglycerol <=> Phosphatidylglycerophosphate. CDP-diacylglycerol + sn-Glycerol 3-phosphate <=> CMP + Phosphatidylglycerophosphate (R01801, EC 2.7.8.5). Catalysed by CDP-diacylglycerol---glycerol-3-phosphate 3-phosphatidyltransferase: AO9_00650.
D-Glucose 6-phosphate <=> D-Fructose 6-phosphate (R00771, EC 5.3.1.9). Catalysed by glucose-6-phosphate isomerase: pgi.
Cys-Gly <=> Glycine + L-Cysteine. Cys-Gly + H2O <=> L-Cysteine + Glycine (R00899, EC 3.4.11.1). Catalysed by leucyl aminopeptidase: AO9_02155.
R-S-Cysteinylglycine <=> S-Substituted L-cysteine. R-S-Cysteinylglycine + H2O <=> S-Substituted L-cysteine + Glycine (R04951, EC 3.4.11.1). Catalysed by leucyl aminopeptidase: AO9_02155.
ITP <=> IMP. ITP + H2O <=> IMP + Diphosphate (R00720, EC 3.6.1.66). Catalysed by XTP/dITP diphosphohydrolase: AO9_05050.
ITP <=> IDP. ATP + IDP <=> ADP + ITP (R00722, EC 2.7.4.6). Catalysed by nucleoside-diphosphate kinase: ndk.
Acyl-[acyl-carrier protein] <=> trans-2,3-Dehydroacyl-[acyl-carrier protein]. Acyl-[acyl-carrier protein] + NADP+ <=> trans-2,3-Dehydroacyl-[acyl-carrier protein] + NADPH + H+ (R01404, EC 1.3.1.10). Catalysed by enoyl-[acyl-carrier protein] reductase I: AO9_02015.
Deoxycytidine <=> dCMP. dCMP + H2O <=> Deoxycytidine + Orthophosphate (R01664, EC 3.1.3.5). Catalysed by 5'/3'-nucleotidase: surE.
Nicotinamide-beta-riboside <=> Nicotinamide D-ribonucleotide. Nicotinamide D-ribonucleotide + H2O <=> Nicotinamide-beta-riboside + Orthophosphate (R02323, EC 3.1.3.5). Catalysed by 5'/3'-nucleotidase: surE.
Deoxyuridine <=> dUMP. dUMP + H2O <=> Deoxyuridine + Orthophosphate (R02102, EC 3.1.3.5). Catalysed by 5'/3'-nucleotidase: surE.
beta-D-Fructose 6-phosphate <=> alpha-D-Glucose 6-phosphate. alpha-D-Glucose 6-phosphate <=> beta-D-Fructose 6-phosphate (R02740, EC 5.3.1.9). Catalysed by glucose-6-phosphate isomerase: pgi.
3-Oxoacyl-[acyl-carrier protein] <=> (3R)-3-Hydroxyacyl-[acyl-carrier protein]. (3R)-3-Hydroxyacyl-[acyl-carrier protein] + NADP+ <=> 3-Oxoacyl-[acyl-carrier protein] + NADPH + H+ (R02767, EC 1.1.1.100). Catalysed by 3-oxoacyl-[acyl-carrier protein] reductase: fabG, AO9_03675.
(3R)-3-Hydroxyacyl-[acyl-carrier protein] <=> trans-2,3-Dehydroacyl-[acyl-carrier protein]. (3R)-3-Hydroxyacyl-[acyl-carrier protein] <=> trans-2,3-Dehydroacyl-[acyl-carrier protein] + H2O (R10208, EC 4.2.1.59). Catalysed by 3-hydroxyacyl-[acyl-carrier-protein] dehydratase: fabZ.
UDP-N-acetylmuramoyl-L-alanine <=> UDP-N-acetylmuramoyl-L-alanyl-D-glutamate. ATP + UDP-N-acetylmuramoyl-L-alanine + D-Glutamate <=> ADP + Orthophosphate + UDP-N-acetylmuramoyl-L-alanyl-D-glutamate (R02783, EC 6.3.2.9). Catalysed by UDP-N-acetylmuramoylalanine--D-glutamate ligase: murD (AO9_04445).
UDP-N-acetylmuramoyl-L-alanyl-gamma-D-glutamyl-L-lysine <=> UDPMurNAc(oyl-L-Ala-D-gamma-Glu-L-Lys-D-Ala-D-Ala). ATP + UDP-N-acetylmuramoyl-L-alanyl-gamma-D-glutamyl-L-lysine + D-Alanyl-D-alanine <=> ADP + Orthophosphate + UDPMurNAc(oyl-L-Ala-D-gamma-Glu-L-Lys-D-Ala-D-Ala) (R04573, EC 6.3.2.10). Catalysed by UDP-N-acetylmuramoyl-tripeptide--D-alanyl-D-alanine ligase: AO9_04455.
UDPMurNAc(oyl-L-Ala-D-gamma-Glu-L-Lys-D-Ala-D-Ala) <=> MurAc(oyl-L-Ala-D-gamma-Glu-L-Lys-D-Ala-D-Ala)-diphospho-undecaprenol. UDPMurNAc(oyl-L-Ala-D-gamma-Glu-L-Lys-D-Ala-D-Ala) + di-trans,poly-cis-Undecaprenyl phosphate <=> UMP + MurAc(oyl-L-Ala-D-gamma-Glu-L-Lys-D-Ala-D-Ala)-diphospho-undecaprenol (R05629, EC 2.7.8.13). Catalysed by phospho-N-acetylmuramoyl-pentapeptide-transferase: mraY.
MurAc(oyl-L-Ala-D-gamma-Glu-L-Lys-D-Ala-D-Ala)-diphospho-undecaprenol <=> Undecaprenyl-diphospho-N-acetylmuramoyl-(N-acetylglucosamine)-L-alanyl-gamma-D-glutamyl-L-lysyl-D-alanyl-D-alanine. MurAc(oyl-L-Ala-D-gamma-Glu-L-Lys-D-Ala-D-Ala)-diphospho-undecaprenol + UDP-N-acetyl-alpha-D-glucosamine <=> Undecaprenyl-diphospho-N-acetylmuramoyl-(N-acetylglucosamine)-L-alanyl-gamma-D-glutamyl-L-lysyl-D-alanyl-D-alanine + UDP (R05662, EC 2.4.1.227). Catalysed by UDP-N-acetylglucosamine--N-acetylmuramyl-(pentapeptide) pyrophosphoryl-undecaprenol N-acetylglucosamine transferase: murG.
XTP <=> Xanthosine 5'-phosphate. XTP + H2O <=> Xanthosine 5'-phosphate + Diphosphate (R02720, EC 3.6.1.66). Catalysed by XTP/dITP diphosphohydrolase: AO9_05050.
UDP-N-acetylmuramoyl-L-alanine <=> UDP-N-acetylmuramate. ATP + UDP-N-acetylmuramate + L-Alanine <=> ADP + Orthophosphate + UDP-N-acetylmuramoyl-L-alanine (R03193, EC 6.3.2.8). Catalysed by UDP-N-acetylmuramate--alanine ligase: AO9_04425.
3'-AMP <=> Adenosine. 3'-AMP + H2O <=> Adenosine + Orthophosphate (R01562, EC 3.1.3.6). Catalysed by 5'/3'-nucleotidase: surE.
3'-UMP <=> Uridine. 3'-UMP + H2O <=> Uridine + Orthophosphate (R01877, EC 3.1.3.6). Catalysed by 5'/3'-nucleotidase: surE.
L-Selenocysteine <=> L-Alanine + Hydrogen selenide. L-Selenocysteine + Reduced acceptor <=> Hydrogen selenide + L-Alanine + Acceptor (R03599, EC 4.4.1.16). Catalysed by cysteine desulfurase / selenocysteine lyase: AO9_00280.
Glutaminyl-tRNA <=> L-Glutamyl-tRNA(Gln). Glutaminyl-tRNA + L-Glutamate + Orthophosphate + ADP <=> L-Glutamyl-tRNA(Gln) + L-Glutamine + ATP + H2O (R03905, EC 6.3.5.7). Catalysed by aspartyl-tRNA(Asn)/glutamyl-tRNA(Gln) amidotransferase subunit A: gatA (AO9_01560); aspartyl-tRNA(Asn)/glutamyl-tRNA(Gln) amidotransferase subunit B: gatB (AO9_01565); aspartyl-tRNA(Asn)/glutamyl-tRNA(Gln) amidotransferase subunit C: gatC (AO9_01555).
3'-CMP <=> Cytidine. 3'-CMP + H2O <=> Cytidine + Orthophosphate (R02370, EC 3.1.3.6). Catalysed by 5'/3'-nucleotidase: surE.
L-Selenomethionine <=> Selenomethionyl-tRNA(Met). ATP + L-Selenomethionine + tRNA(Met) <=> AMP + Diphosphate + Selenomethionyl-tRNA(Met) (R04773, EC 6.1.1.10). Catalysed by methionyl-tRNA synthetase: AO9_03325.
Guanosine 3'-phosphate <=> Guanosine. Guanosine 3'-phosphate + H2O <=> Guanosine + Orthophosphate (R02148, EC 3.1.3.6). Catalysed by 5'/3'-nucleotidase: surE.
(R)-Lipoate <=> Lipoyl-AMP. ATP + (R)-Lipoate <=> Diphosphate + Lipoyl-AMP (R07770, EC 6.3.1.20). Catalysed by lipoate---protein ligase: AO9_01865.
(R)-Lipoate <=> Enzyme N6-(lipoyl)lysine. ATP + (R)-Lipoate + [Lipoyl-carrier protein]-L-lysine <=> Protein N6-(lipoyl)lysine + AMP + Diphosphate (R11143, EC 6.3.1.20). Catalysed by lipoate---protein ligase: AO9_01865.
H. pylori KDO2-lipid IVA <=> Stearoyl-KDO2-lipid IVA. Octadecanoyl-[acyl-carrier protein] + H. pylori KDO2-lipid IVA <=> Stearoyl-KDO2-lipid IVA + Acyl-carrier protein (R12193, EC 2.3.1.-). Catalysed by Kdo2-lipid IVA lauroyltransferase/acyltransferase: AO9_03450.
Acyl-[acyl-carrier protein] <=> Acyl phosphate. Acyl-[acyl-carrier protein] + Orthophosphate <=> Acyl phosphate + Acyl-carrier protein (R12240, EC 2.3.1.274). Catalysed by phosphate acyltransferase: AO9_04155.
(R)-Lipoate <=> Lipoylprotein. ATP + (R)-Lipoate + Glycine cleavage system H <=> Lipoylprotein + AMP + Diphosphate (R12433, EC 6.3.1.20). Catalysed by lipoate---protein ligase: AO9_01865.
Dihydrolipoate <=> Dihydrolipoyl-AMP. ATP + Dihydrolipoate <=> Dihydrolipoyl-AMP + Diphosphate (R12434). Catalysed by lipoate---protein ligase: AO9_01865.
Acyl-[acyl-carrier protein] + Malonyl-[acyl-carrier protein] <=> 3-Oxoacyl-[acyl-carrier protein] + CO2 + Acyl-carrier protein (R02768, EC 2.3.1.179). Catalysed by 3-oxoacyl-[acyl-carrier-protein] synthase II: AO9_04375.

## Other genes on the map
AO9_03505: V/A-type H+/Na+-transporting ATPase subunit A [K02117; EC 7.1.2.2, 7.2.2.1]
AO9_03500: V/A-type H+/Na+-transporting ATPase subunit B [K02118]
AO9_03495: V/A-type H+/Na+-transporting ATPase subunit D [K02120]
AO9_03515: V/A-type H+/Na+-transporting ATPase subunit E [K02121]
AO9_03490: V/A-type H+/Na+-transporting ATPase subunit I [K02123]
AO9_03485: V/A-type H+/Na+-transporting ATPase subunit K [K02124]
AO9_01945: cell division protein FtsI (penicillin-binding protein 3) [K03587; EC 3.4.16.4]
AO9_00355: serine-type D-Ala-D-Ala carboxypeptidase (penicillin-binding protein 5/6) [K07258; EC 3.4.16.4]

## Modules complete in this genome
Shikimate pathway, phosphoenolpyruvate + erythrose-4P => chorismate (M00022)
Guanine ribonucleotide biosynthesis, IMP => GDP,GTP (M00050)
Pyrimidine ribonucleotide biosynthesis, UMP => UDP/UTP,CDP/CTP (M00052)
Deoxyribonucleotide biosynthesis, ADP/GDP/CDP/UDP => dATP/dGTP/dCTP/dUTP (M00053)
Citrate cycle, second carbon oxidation, 2-oxoglutarate => oxaloacetate (M00011)
Glycolysis, core module involving three-carbon compounds (M00002)
Pentose phosphate pathway (Pentose phosphate cycle) (M00004)
Pentose phosphate pathway, oxidative phase, glucose-6P => ribulose-5P (M00006)
Pentose phosphate pathway, non-oxidative phase, fructose-6P => ribose-5P (M00007)
Heme biosynthesis, plants and bacteria, glutamate => heme (M00121)
Biotin biosynthesis, pimeloyl-ACP/CoA => biotin (M00123)
Fatty acid biosynthesis, initiation (M00082)
Fatty acid biosynthesis, elongation (M00083)
Phosphatidylethanolamine (PE) biosynthesis, PA => PS => PE (M00093)
Glycogen biosynthesis, glucose-1P => glycogen/starch (M00854)
UDP-GlcNAc biosynthesis, prokaryotes, Fru-6P => UDP-GlcNAc (M00909)
UDP-MurNAc biosynthesis, Fru-6P => UDP-MurNAc (M00995)
